Biotin metabolism in Escherichia coli KTE227
Subsystem of AGORA2 Escherichia coli KTE227, a genome-scale metabolic model of Escherichia coli KTE227, version 2.01. It holds 19 reactions and 13 genes.

- L-alanine + H+ + Pimeloyl-CoA ⇌ 8-Amino-7-oxononanoate + CO2 + CoA in the cytosol. 8-amino-7-oxononanoate synthase (EC 2.3.1.47), no gene assigned. MetaNetX MNXR733.
- 8-Amino-7-oxononanoate + S-Adenosyl-L-methionine ⇌ S-Adenosyl-4-methylthio-2-oxobutanoate + 7,8-Diaminononanoate in the cytosol. adenosylmethionine-8-amino-7-oxononanoate transaminase (EC 2.6.1.62), encoded by 1181773.3.1872.peg. MetaNetX MNXR700.
- ATP + CO2 + 7,8-Diaminononanoate → ADP + Dethiobiotin + 3 H+ + phosphate in the cytosol. dethiobiotin synthase (EC 6.3.3.3), encoded by 1181773.3.1876.peg or 1181773.3.2717.peg. MetaNetX MNXR1455.
- S-Adenosyl-L-methionine + Dethiobiotin + Sulfur → Biotin + 5-Deoxyadenosine + H+ + L-methionine in the cytosol. Biotin synthase (EC 2.8.1.6), encoded by 1181773.3.1873.peg. MetaNetX MNXR81823.
- Biotin amide + H2O ⇌ Biotin + Ammonium in the cytosol. Biotin-amide amidohydrolase, encoded by WP_001298411.1 or A17S_RS21215.
- d-biotin d-sulfoxide + H+ + NADH → Biotin + H2O + NAD+ in the cytosol. Biotin sulfoxide reductase (EC 1.-.-.-), encoded by A17S_RS00695 or WP_001621999.1. MetaNetX MNXR26767.
- d-biotin d-sulfoxide + H+ + NADPH → Biotin + H2O + NADP+ in the cytosol. Biotin sulfoxide reductase (EC 1.-.-.-), encoded by A17S_RS00695 or WP_001621999.1. MetaNetX MNXR26768.
- Holocarboxylase (biotin covalent bound to Lys residue of apoC) + ATP + Bicarbonate → ADP + Carboxybiotin-carboxyl-carrier protein + H+ + phosphate in the cytosol. biotin-carboxyl-carrier-protein:carbon-dioxide ligase (ADP-forming), encoded by (unknown gene and A17S_RS02245 and A17S_RS02240 and A17S_RS21130) or WP_000815578.1.
- Biocytin + H2O → Biotin + L-lysine in the cytosol. Biotinidase (Biotin) (EC 3.5.1.12), encoded by A17S_RS21215 or WP_001298411.1. MetaNetX MNXR96331.
- S-Adenosyl-L-methionine + Malonyl-CoA → S-Adenosyl-L-homocysteine + Malonyl-CoA methyl ester in the cytosol. Malonyl-CoA methyltransferase BioC (EC 2.1.1.197), no gene assigned.
- H+ + Malonyl-[acyl-carrier protein] + Malonyl-CoA methyl ester → 3-ketoglutaryl-ACP methyl ester + CO2 + CoA in the cytosol. Malonyl-CoA condensation catalyzed by FabH, no gene assigned.
- 3-ketoglutaryl-ACP methyl ester + H+ + NADPH → 3-hydroxyglutaryl-ACP methyl ester + NADP+ in the cytosol. 3-ketoacyl-ACP-reductase (FabG), no gene assigned.
- 3-hydroxyglutaryl-ACP methyl ester → Enoylglutaryl-ACP methyl ester + H2O in the cytosol. 3-hydroxyacyl-ACP-dehydratase (FabZ), no gene assigned.
- Enoylglutaryl-ACP methyl ester + H+ + NADPH → Glutaryl-ACP methyl ester + NADP+ in the cytosol. Enoyl-ACP-reductase (FabI), no gene assigned.
- Glutaryl-ACP methyl ester + H+ + Malonyl-[acyl-carrier protein] → 3-ketopimeloyl-ACP methyl ester + acyl carrier protein + CO2 in the cytosol. Glutaryl-ACP condensation catalyzed by FabB or FabF, no gene assigned.
- 3-ketopimeloyl-ACP methyl ester + H+ + NADPH → 3-hydroxypimeloyl-ACP methyl ester + NADP+ in the cytosol. 3-ketoacyl-ACP-reductase (FabG), no gene assigned.
- 3-hydroxypimeloyl-ACP methyl ester → Enoylpimeloyl-ACP methyl ester + H2O in the cytosol. 3-hydroxyacyl-ACP-dehydratase (FabZ), no gene assigned.
- Enoylpimeloyl-ACP methyl ester + H+ + NADPH → NADP+ + Pimeloyl-ACP methyl ester in the cytosol. Enoyl-ACP-reductase (FabI), no gene assigned.
- H2O + Pimeloyl-ACP methyl ester → H+ + methanol + Pimeloyl-ACP in the cytosol. Cleavage of ester from pimeloyl-ACP methyl ester (BioH) (EC 3.1.1.85), encoded by 1181773.3.4762_4.peg.